Purine catabolism in Klebsiella oxytoca 10 5243
Subsystem of AGORA2 Klebsiella oxytoca 10 5243, a genome-scale metabolic model of Klebsiella oxytoca 10 5243, version 2.01. It holds 15 reactions and 18 genes.
Reactions are grouped by the subsystem they have in other AGORA2 strains.

reaction | equation | compartment | EC | gene rule | PMID
5AIZCDC: 5aizc decarboxylase | 5-amino-1-(5-phospho-D-ribosyl)imidazole-4-carboxylate + proton => 5-amino-1-(5-phospho-D-ribosyl)imidazole + Carbon dioxide | cytoplasm | 4.1.1.21 | (HMPREF9687_RS25370 and HMPREF9687_RS25365) or HMPREF9687_RS25370 or HMPREF9687_RS25365 | -
ADA: Adenosine Deaminase | Adenosine + Water + proton => Inosine + Ammonium | cytoplasm | 3.5.4.4 | HMPREF9687_RS17880 | -
PUNP5: Purine-Nucleoside Phosphorylase (Inosine) | Inosine + hydrogenphosphate <=> Hypoxanthine + alpha-D-Ribose 1-phosphate | cytoplasm | 2.4.2.1, 2.4.2.15 | HMPREF9687_RS21490 or HMPREF9687_RS25315 or HMPREF9687_RS03180 or HMPREF9687_RS13205 | -
PUNP6: Purine-Nucleoside Phosphorylase (Deoxyinosine) | Deoxyinosine + hydrogenphosphate <=> 2-Deoxy-D-ribose 1-phosphate + Hypoxanthine | cytoplasm | 2.4.2.1, 2.4.2.4 | HMPREF9687_RS03180 or HMPREF9687_RS21490 or HMPREF9687_RS25315 or HMPREF9687_RS13205 | -
PUNP2: Purine-Nucleoside Phosphorylase (Deoxyadenosine) | 2-deoxyadenosine + hydrogenphosphate <=> 2-Deoxy-D-ribose 1-phosphate + Adenine | cytoplasm | 2.4.2.1 | HMPREF9687_RS25315 or HMPREF9687_RS21490 or HMPREF9687_RS03180 or HMPREF9687_RS13205 | -
PUNP4: Purine-Nucleoside Phosphorylase (Deoxyguanosine) | Deoxyguanosine + hydrogenphosphate <=> 2-Deoxy-D-ribose 1-phosphate + Guanine | cytoplasm | 2.4.2.1, 2.4.2.4 | HMPREF9687_RS03180 or HMPREF9687_RS25315 or HMPREF9687_RS21490 or HMPREF9687_RS13205 | -
GUAD: Guanine Deaminase | Guanine + Water + proton => Ammonium + Xanthine | cytoplasm | 3.5.4.3 | HMPREF9687_RS22400 | -
XPPTr: Xanthine phosphoribosyltransferase, reversible | Diphosphate + Xanthosine 5-phosphate <=> 5-Phospho-alpha-D-ribose 1-diphosphate + Xanthine | cytoplasm | 2.4.2.22, 2.4.2.8 | HMPREF9687_RS04025 or HMPREF9687_RS26845 | -
r0502: Xanthine:NAD+ Oxidoreductase | Water + Nicotinamide adenine dinucleotide + Xanthine => proton + Nicotinamide adenine dinucleotide - reduced + Urate | cytoplasm | 1.17.1.4 | unknown gene and HMPREF9687_RS16375 and HMPREF9687_RS16370 | -
PUNP3: Purine-Nucleoside Phosphorylase (Guanosine) | Guanosine + hydrogenphosphate <=> Guanine + alpha-D-Ribose 1-phosphate | cytoplasm | 2.4.2.1, 2.4.2.15 | HMPREF9687_RS03180 or HMPREF9687_RS25315 or HMPREF9687_RS21490 or HMPREF9687_RS13205 | -
ADNUC: adenosine hydrolase | Adenosine + Water => Adenine + D-ribose | cytoplasm | 3.2.2.8 | HMPREF9687_RS19965 or HMPREF9687_RS03460 | -
ALLTN: allantoinase | Allantoin + Water => allantoate + proton | cytoplasm | 3.5.2.5 | HMPREF9687_RS25420 | -
NTD11: 5-Nucleotidase (IMP) | Water + IMP => Inosine + hydrogenphosphate | cytoplasm | 3.1.3.5, 3.1.3.99 | HMPREF9687_RS05230 or HMPREF9687_RS25545 | -
URDGLYCD: ureidoglycolate dehydrogenase | Nicotinamide adenine dinucleotide + (-)-Ureidoglycolate => proton + Nicotinamide adenine dinucleotide - reduced + Oxalureate | cytoplasm | 1.1.1.154 | HMPREF9687_RS25395 | -
URDGLYCR: (S)-urdglyc[c]:nad[c]P+ oxidoreductase | Nicotinamide adenine dinucleotide phosphate + (-)-Ureidoglycolate <=> proton + Nicotinamide adenine dinucleotide phosphate - reduced + Oxalureate | cytoplasm | 1.1.1.154 | HMPREF9687_RS25395 | -